1334 (emmaatlls/git_repository_emma): Starch and sucrose metabolism
Organism: an organism or community that the file does not name
11 reactions and 8 genes.
The model file names no subsystems; reactions are grouped by the subsystem or pathway that their identifiers have in BiGG, VMH, KEGG or MetaCyc, so a group may be only a fragment of its pathway.

1. Beta-glucosidase, EC 3.2.1.21, 3.2.1.74
   Cellobiose + H2O <-> 2 D-Glucose  (cytosol)
   Genes: BIPGIN_02457 or BIPGIN_02669
   KEGG R00306, R06104; MetaNetX MNXR96241

2. Maltose 6  phosphate glucosidase, EC 3.2.1.122
   H2O + Maltose 6'-phosphate <-> D-Glucose 6-phosphate + D-Glucose  (cytosol)
   Genes: BIPGIN_02929
   Rhea 20421, 20422; KEGG R00838, R06115; MetaNetX MNXR101336

3. Beta-fructofuranosidase
   H2O + Alpha,alpha'-Trehalose 6-phosphate <-> D-Fructose + D-Glucose 6-phosphate  (cytosol)
   Genes: BIPGIN_02929
   MetaNetX MNXR99591

4. Glycogen synthase  ADPGlc   4 units
   4 ADPglucose -> 4 ADP + Glycogen 4 units linear glucan + 4 H+  (cytosol)

5. 1 4 alpha glucan branching enzyme  glyg4n   bglyg4n
   Glycogen 4 units linear glucan -> Branching glycogen 4 units  (cytosol)

6. Glycogen debranching enzyme  bglyg4n   glyg4n
   Branching glycogen 4 units -> Glycogen 4 units linear glucan  (cytosol)
   Genes: BIPGIN_00801

7. Isoamylase
   Branching glycogen 4 units + H2O -> Maltotetraose  (cytosol)
   Genes: BIPGIN_00801

8. RXN-12960
   ATP + Maltose <-> ADP + H+ + Alpha-maltose 1-phosphate  (cytosol)
   Genes: BIPGIN_01635

9. Maltosyltransferase  4 units specific
   2 Alpha-maltose 1-phosphate -> Glycogen 4 units linear glucan + 2 Phosphate  (cytosol)

10. Alpha glucosidase, EC 3.2.1.20
   H2O + Maltose -> 2 D-Glucose  (cytosol)
   Genes: BIPGIN_00588 or BIPGIN_02780
   KEGG R00028; MetaNetX MNXR101350

11. MNXR86162
   Maltose + Phosphate -> H2O + Maltose 6'-phosphate  (cytosol)
   Genes: BIPGIN_01300

Genes: BIPGIN_02457, BIPGIN_02669, BIPGIN_02929, BIPGIN_00801, BIPGIN_01635, BIPGIN_00588, BIPGIN_02780, BIPGIN_01300